Heme synthesis in Streptococcus mutans TCI 242
Subsystem of AGORA2 Streptococcus mutans TCI 242, a genome-scale metabolic model of Streptococcus mutans TCI 242, version 2.01. It holds 7 reactions and 2 genes.

- Fe2+ + Protoporphyrin => 2 proton + Protoheme in the cytosol. Ferrochelatase, Cytosol, encoded by KAM_RS0109250.
- L-Glutamate 1-semialdehyde <=> 5-Amino-4-oxopentanoate in the cytosol. glutamate-1-semialdehyde aminotransferase (EC 5.4.3.8), no gene assigned.
- 2 5-Amino-4-oxopentanoate => 2 Water + proton + Porphobilinogen in the cytosol. Porphobilinogen Synthase (EC 4.2.1.24), no gene assigned.
- Water + 4 Porphobilinogen => Hydroxymethylbilane + 4 Ammonium in the cytosol. Hydroxymethylbilane Synthase (EC 2.5.1.61, 4.3.1.8), no gene assigned.
- Hydroxymethylbilane => Water + Uroporphyrinogen III in the cytosol. Uroporphyrinogen-Iii Synthase (EC 4.2.1.75), no gene assigned.
- 4 proton + Uroporphyrinogen III => 4 Carbon dioxide + Coproporphyrinogen III in the cytosol. Uroporphyrinogen Decarboxylase (Uroporphyrinogen Iii) (EC 4.1.1.37), no gene assigned.
- Coproporphyrinogen III + 2 proton + O2 => 2 Carbon dioxide + 2 Water + Protoporphyrinogen IX in the cytosol. Coproporphyrinogen Oxidase (O2 Required) (EC 1.3.3.3), encoded by KAM_RS0106390.

Genes: KAM_RS0106390, KAM_RS0109250